Pyrimidine metabolism in [Clostridium] sp. CAG:557 (metagenomic species pangenome msp_1011)
Subsystem of Gut microbiome atlas model msp_1011, a genome-scale metabolic model of [Clostridium] sp. CAG:557 (metagenomic species pangenome msp_1011). It holds 43 reactions.
The model file names no subsystems; reactions are grouped by the subsystem or pathway that their identifiers have in BiGG, VMH, KEGG or MetaCyc, so a group may be only a fragment of its pathway.

1. rxn00107, EC 2.7.4.6
   ATP + 2'-Deoxy-5-hydroxymethylcytidine-5'-diphosphate ⇌ ADP + 2'-Deoxy-5-hydroxymethylcytidine-5'-triphosphate  (cytosol)

2. ATP:nucleoside-diphosphate phosphatransferase, EC 2.7.4.6
   ATP + UDP ⇌ ADP + UTP  (cytosol)

3. UTP:cytidine 5'-phosphotransferase, EC 2.7.1.48
   UTP + Cytidine → UDP + CMP  (cytosol)

4. UTP:ammonia ligase(ADP-forming), EC 6.3.4.2
   H2O + ATP + L-Glutamine + UTP → ADP + Phosphate + L-Glutamate + CTP + 2 H+  (cytosol)

5. ATP:nucleoside-diphosphate phosphatransferase, EC 2.7.4.6
   ATP + CDP ⇌ ADP + CTP  (cytosol)

6. UTP:uridine 5'-phosphotransferase, EC 2.7.1.48
   UTP + Uridine → UDP + UMP  (cytosol)

7. ATP:nucleoside-phosphate phosphotransferase, EC 2.7.4.4, 2.7.4.14, 2.7.4.22, 2.7.4.-
   ATP + UMP ⇌ ADP + UDP  (cytosol)

8. Uridine 5'-monophosphate phosphohydrolase, EC 3.1.3.5, 3.1.3.5
   H2O + UMP → Phosphate + H+ + Uridine  (cytosol)

9. ATP:uridine 5'-phosphotransferase, EC 2.7.1.48
   ATP + Uridine → ADP + UMP  (cytosol)

10. GTP:uridine 5'-phosphotransferase, EC 2.7.1.48
   GTP + Uridine → GDP + UMP  (cytosol)

11. ITP:uridine 5'-phosphotransferase, EC 2.7.1.48
   ITP + Uridine → IDP + UMP  (cytosol)

12. Uridine:orthophosphate ribosyltransferase, EC 2.4.2.2, 2.4.2.3
   Phosphate + H+ + Uridine ⇌ Uracil + Ribose 1-phosphate  (cytosol)

13. UMP:pyrophosphate phosphoribosyltransferase, EC 2.4.2.9
   Uracil + PRPP → PPi + UMP  (cytosol)

14. Uracil hydro-lyase (adding D-ribose 5-phosphate), EC 4.2.1.70
   Uracil + ribose-5-phosphate → H2O + Pseudouridine 5'-phosphate  (cytosol)

15. deoxyuridine:orthophosphate 2-deoxy-D-ribosyltransferase, EC 2.4.2.1, 2.4.2.4, 2.4.2.23, 2.4.2.2
   Phosphate + H+ + Deoxyuridine ⇌ Uracil + deoxyribose-1-phosphate  (cytosol)

16. Thymidine:orthophosphate deoxyribosyltransferase, EC 2.4.2.4
   Phosphate + H+ + Thymidine ⇌ Thymine + deoxyribose-1-phosphate  (cytosol)

17. Cytidine:orthophosphate alpha-D-ribosyltransferase, EC 2.4.2.2
   Phosphate + H+ + Cytidine ⇌ Cytosine + Ribose 1-phosphate  (cytosol)

18. dGTP:uridine 5'-phosphotransferase, EC 2.7.1.48
   dGTP + Uridine → UMP + dGDP  (cytosol)

19. dUTP:uridine 5'-phosphotransferase, EC 2.7.1.48
   Uridine + dUTP → UMP + dUDP  (cytosol)

20. ATP:dTMP phosphotransferase, EC 2.7.4.4, 2.7.4.9
   ATP + dUMP ⇌ ADP + dUDP  (cytosol)

21. ATP:nucleoside-diphosphate phosphatransferase, EC 2.7.4.6
   ATP + dUDP ⇌ ADP + dUTP  (cytosol)

22. dUTP nucleotidohydrolase, EC 3.6.1.19, 3.6.1.23
   H2O + dUTP → PPi + dUMP  (cytosol)

23. 5'-nucleotidase (dUMP), EC 3.1.3.5, 3.1.3.5
   H2O + dUMP → Phosphate + H+ + Deoxyuridine  (cytosol)

24. ATP:deoxyuridine 5'-phosphotransferase, EC 2.7.1.21
   ATP + Deoxyuridine → ADP + dUMP  (cytosol)

25. dUTP:cytidine 5'-phosphotransferase, EC 2.7.1.48
   dUTP + Cytidine → CMP + dUDP  (cytosol)

26. Ribonucleotide reductase: UTP, EC 1.17.4.2
   UTP + trdrd → H2O + dUTP + trdox  (cytosol)

27. Cytidine-5'-monophosphate phosphohydrolase, EC 3.1.3.5, 3.1.3.5
   H2O + CMP → Phosphate + H+ + Cytidine  (cytosol)

28. ATP:cytidine 5'-phosphotransferase, EC 2.7.1.48
   ATP + Cytidine → ADP + CMP  (cytosol)

29. GTP:cytidine 5'-phosphotransferase, EC 2.7.1.48
   GTP + Cytidine → GDP + CMP  (cytosol)

30. ITP:cytidine 5'-phosphotransferase, EC 2.7.1.48
   ITP + Cytidine → CMP + IDP  (cytosol)

31. Cytidine aminohydrolase, EC 3.5.4.5
   H2O + H+ + Cytidine → NH3 + Uridine  (cytosol)

32. dGTP:cytidine 5'-phosphotransferase, EC 2.7.1.48
   dGTP + Cytidine → CMP + dGDP  (cytosol)

33. ATP:CMP phosphotransferase, EC 2.7.4.14
   ATP + CMP ⇌ ADP + CDP  (cytosol)

34. Carbon-dioxide:L-glutamine amido-ligase (ADP-forming,, EC 6.3.5.5
   H2O + 2 ATP + L-Glutamine + H2CO3 → 2 ADP + Phosphate + L-Glutamate + H+ + Carbamoylphosphate  (cytosol)

35. Carbamoyl-phosphate:L-aspartate carbamoyltransferase, EC 2.1.3.2
   L-Aspartate + Carbamoylphosphate → Phosphate + 2 H+ + N-Carbamoyl-L-aspartate  (cytosol)

36. P1,P4-Bis(5'-nucleosyl)-tetraphosphate nucleotidohydrolase, EC 3.6.1.17
   H2O + UppppU → UTP + UMP  (cytosol)

37. ATP:dTMP phosphotransferase, EC 2.7.4.12, 2.7.4.9
   ATP + dTMP ⇌ ADP + dTDP  (cytosol)

38. Deoxycytidine aminohydrolase, EC 3.5.4.14, 3.5.4.5
   H2O + H+ + Deoxycytidine → NH3 + Deoxyuridine  (cytosol)

39. 2',3'-Cyclic UMP 3'-nucleotidohydrolase, EC 3.1.4.16
   H2O + 2',3'-Cyclic UMP → 3'-UMP  (cytosol)

40. Uridine 3'-monophosphate phosphohydrolase, EC 3.1.3.6
   H2O + 3'-UMP → Phosphate + H+ + Uridine  (cytosol)

41. 2',3'-Cyclic CMP 3'-nucleotidohydrolase, EC 3.1.4.16
   H2O + 2',3'-Cyclic CMP → 3'-CMP  (cytosol)

42. Cytidine 3'-phosphate phosphohydrolase, EC 3.1.3.6
   H2O + 3'-CMP → Phosphate + H+ + Cytidine  (cytosol)

43. TRDR, EC 1.6.4.5, 1.8.1.9
   NADP + trdrd → NADPH + H+ + trdox  (cytosol)